214851.71 (emmamglass/ProbioticsAndWomensHealth): Fructose and mannose metabolism
Organism: Subdoligranulum variabile
17 reactions and 27 genes.
The model file names no subsystems; reactions are grouped by the subsystem or pathway that their identifiers have in BiGG, VMH, KEGG or MetaCyc, so a group may be only a fragment of its pathway.
Gene identifiers with a prefix, such as dat:HRM2_08670, appear to be sequence matches in KEGG and can belong to other species.

reaction | equation | compartment | EC | gene rule | PMID
rxn06224_c: Protein-N(pai)-phosphohistidine:sugar N(pai)-phosphotransferase | D-Mannitol + Protein N-pros-phosphohistidine <-> Protein histidine + 1-O-phosphonato-D-mannitol | cytosol | 2.7.1.69 | dat:HRM2_08670 | -
rxn06348_c: Protein-N(pai)-phosphohistidine:sugar N(pai)-phosphotransferase | D-Fructose + Protein N-pros-phosphohistidine <-> D-fructose-1-phosphate + Protein histidine | cytosol | 2.7.1.69 | csci:HDCHBGLK_02453 or olo:ADJ70_09535 | -
rxn38459_c: D-Fructose 1-phosphate D-glyceraldehyde-3-phosphate-lyase | D-fructose-1-phosphate <-> D-Glyceraldehyde + Glycerone-phosphate | cytosol | 4.1.2.13 | fpa:FPR_05820 or cct:CC1_13320 or cbol:CGC65_19045 | -
rxn01621_c: L-Rhamnulose-1-phosphate lactaldehyde-lyase | L-Rhamnulose 1-phosphate <-> L-Lactaldehyde + Glycerone-phosphate | cytosol | 4.1.2.19 | fpa:FPR_25510 | -
rxn30019_c: Fructose-1-Phosphate Kinase | ATP + D-fructose-1-phosphate <-> ADP + H+ + D-fructose-1,6-bisphosphate | cytosol | 2.7.1.56 | fpa:FPR_05450 | -
rxn32684_c: D-mannose-6-phosphate aldose-ketose-isomerase | D-mannose-6-phosphate <-> 6-O-phosphonato-beta-D-fructofuranose | cytosol | 5.3.1.8 | lpg:BB562_05620 or pfac:PFJ30894_01729 | -
rxn32658_c: ATP:D-fructose 6-phosphotransferase | ATP + D-Fructose <-> 6-O-phosphonato-beta-D-fructofuranose + ADP + H+ | cytosol | 2.7.1.1, 2.7.1.4 | cso:CLS_19710 | -
rxn15298_c: Diphosphate:Beta-D-Fructose-6-Phosphate 1-Phosphotransferase | PPi + 6-O-phosphonato-beta-D-fructofuranose <-> Phosphate + H+ + 1,6-di-O-phosphonato-beta-D-fructofuranose | cytosol | 2.7.1.90 | fpa:FPR_20400 or fpla:A4U99_01090 or fpa:FPR_20390 or fpra:CG447_05920 | -
rxn32387_c: alpha-D-Glucose aldose-ketose-isomerase | ALPHA-D-GLUCOSE <-> D-Fructose | cytosol | 5.3.1.5 | lacy:A4V08_06000 | -
rxn00634_c: D-Glucitol:NAD+ 2-oxidoreductase | NAD + Sorbitol <-> NADH + H+ + D-Fructose | cytosol | 1.1.1.124, 1.1.1.138, 1.1.1.14 | lpav:PLANPX_5449 | -
rxn15088_c: beta-D-Fructan fructohydrolase | Levan + H2O <-> D-Fructose | cytosol | 3.2.1.80 | grc:GI584_19130 | -
rxn33633_c: Mannose-1-Phosphate Guanylyltransferase | D-Mannose1-phosphate + GTP -> PPi + GDP-mannose | cytosol | 2.7.7.13 | efau:EFAU085_01971 or tag:Tagg_1199 or ful:C4N20_04100 | -
rxn38114_c: GDP-D-mannose 4,6-dehydratase | GDP-mannose -> GDP-4-dehydro-D-rhamnose + H2O | cytosol | 4.2.1.47 | sri:SELR_17260 | -
rxn32399_c: GDP-L-fucose synthase | NADPH + H+ + GDP-4-dehydro-D-rhamnose <-> GDP-L-fucose + NADP | cytosol | 1.1.1.271 | bhu:bhn_I2440 | -
rxn14044_c: L-fucose:NAD+ 1-oxidoreductase | L-Fucose + NAD <-> L-Fucono-1,5-lactone + NADH + H+ | cytosol | 1.1.1.122 | cell:CBR65_08585 | -
rxn08113_c: D-Allose-6-Phosphate Aldose-Ketose-Isomerase | D-Allose 6-phosphate <-> Allulose 6-phosphate | cytosol | 5.3.1.- | fpr:FP2_25820 or coo:CCU_17490 | -
rxn02161_c: ATP:L-rhamnulose 1-phosphotransferase | L-Rhamnulose + ATP <-> ADP + H+ + L-Rhamnulose 1-phosphate | cytosol | 2.7.1.5 | aeq:AEQU_1928 | -

Genes: dat:HRM2_08670, cso:CLS_19710, fpa:FPR_05820, cct:CC1_13320, cbol:CGC65_19045, fpa:FPR_20400, fpla:A4U99_01090, fpa:FPR_20390, fpra:CG447_05920, sri:SELR_17260, bhu:bhn_I2440, csci:HDCHBGLK_02453, olo:ADJ70_09535, lpg:BB562_05620, pfac:PFJ30894_01729, lacy:A4V08_06000, fpa:FPR_05450, fpa:FPR_25510, efau:EFAU085_01971, tag:Tagg_1199, ful:C4N20_04100, cell:CBR65_08585, fpr:FP2_25820, coo:CCU_17490, aeq:AEQU_1928, lpav:PLANPX_5449, grc:GI584_19130